A KEGG organism pathway
Organism: Listeria monocytogenes Finland 1998 (Prokaryotes > Bacteria > Bacilli > Listeria)
Derived from the reference map by orthology, which does not show that the pathway is active here.

Reactions:
  L-Methionine => S-Adenosyl-L-methionine. Orthophosphate + Diphosphate + S-Adenosyl-L-methionine <=> ATP + L-Methionine + H2O (R00177, EC 2.5.1.6). Catalysed by S-adenosylmethionine synthetase: LMLG_1188.
  cis-beta-D-Glucosyl-2-hydroxycinnamate => cis-2-Hydroxycinnamate. cis-beta-D-Glucosyl-2-hydroxycinnamate + H2O <=> cis-2-Hydroxycinnamate + D-Glucose (R04998, EC 3.2.1.21). Catalysed by beta-glucosidase: LMLG_0244, LMLG_1511; beta-glucosidase: LMLG_2617.
  3-Dehydroshikimate => 3,5-Dehydroshikimate. 3-Dehydroshikimate + NADP+ <=> 3,5-Dehydroshikimate + NADPH + H+ (R12885, EC 1.1.1.25). Catalysed by shikimate dehydrogenase: LMLG_2537.

Compounds on the reference map, across all species:
S-Adenosyl-L-methionine; Acetyl-CoA; Oxaloacetate; L-Aspartate; L-Methionine; Phosphoenolpyruvate; L-Tryptophan; L-Phenylalanine; L-Tyrosine; Malonyl-CoA; Anthranilate; Agmatine; p-Coumaroyl-CoA; Chorismate; Prephenate; Caffeoyl-CoA; Geranylgeranyl diphosphate; Feruloyl-CoA; trans-Cinnamate; trans,trans-Farnesyl diphosphate; Indole; Shikimate; Coniferyl alcohol; Squalene; Bergaptol; Xanthotoxol; (S)-2,3-Epoxysqualene; 1-O-Galloyl-beta-D-glucose; 3-(2-Hydroxyphenyl)propanoate; Gallate; Scopolin; Bergapten; Scopoletin; trans-2-Hydroxycinnamate; Xanthotoxin; Isopimpinellin; Dihydrocoumarin; 3-Dehydroshikimate; 5-Hydroxyxanthotoxin; Indoleglycerol phosphate; p-Coumaroylagmatine; Pentagalloylglucose; DIMBOA-glucoside; trans-beta-D-Glucosyl-2-hydroxycinnamate; Nicotianamine; (+)-Pinoresinol; cis-2-Hydroxycinnamate; cis-beta-D-Glucosyl-2-hydroxycinnamate; Coumarin; Zeaxanthin; Dronabinol; Cannabidiol; Gramine; Hordatine A; Hordatine B; Crocetin; Crocin; beta-Amyrin; Echinocystic acid; Ginsenoside Rg1; Quillaic acid; Angelicin; Esculetin; Fraxetin; Marmesin; Psoralen; Scoparone; Umbelliferone; Deoxypodophyllotoxin; Dihydroanhydropodorhizol; Lariciresinol; Matairesinol; Cannabidiolic acid; Podophyllotoxin; 3-Hydroxyindolin-2-one; Indolin-2-one; 2'-Deoxymugineic acid; 3''-Deamino-3''-oxonicotianamine; Mugineic acid; 3-Epihydroxymugineic acid; 3-Epihydroxy-2'-deoxymugineic acid; HBOA; DIBOA; DIBOA-glucoside; Picrocrocin; Safranal; Oleanolic acid; trans-Crocetin (beta-D-glucosyl) (beta-D-gentibiosyl) ester; TRIBOA-glucoside; Isoscopoletin; Osthenol; Demethylsuberosin; Secoisolariciresinol; Feruloylagmatine; (+)-Columbianetin; Crocetin dialdehyde; (3S)-3-Hydroxycyclocitral; Dammarenediol-II; beta-D-Glucosyl crocetin; Bis(beta-D-glucosyl) crocetin; beta-D-Gentiobiosyl crocetin; Cannabigerolate; 3,5,7-Trioxododecanoyl-CoA; 2,4-Dihydroxy-6-pentylbenzoate; (-)-Lariciresinol; (-)-Pinoresinol; (+)-Secoisolariciresinol; Ginsenoside Rb1; Protopanaxadiol; Protopanaxatriol; Ginsenoside Rd; Ginsenoside Rg3; Ginsenoside F2; Ginsenoside F1; beta-Citraurin; Bursehernin; (-)-5'-Demethylyatein; Pluviatolide; 6-Hydroxyferuloyl-CoA; 3-(Aminomethyl)indole; (1H-Indol-3-yl)-N-methylmethanamine; Delta9-Tetrahydrocannabinolate; Sideretin; 2,4-Dihydroxycinnamoyl-CoA; Ginsenoside C-K; (20S)-Ginsenoside Rh2; Ginsenoside Rh1; Bergamottin; Epoxybergamottin; 6',7'-Dihydroxybergamottin; 3,5-Dehydroshikimate; 5,8-Dihydroxypsoralen; 8-Hydroxybergapten; 6,7,8-Trihydroxycoumarin; Quillaic acid 3-O-beta-D-glucuronide; Quillaic acid 3-O-beta-D-galactosyl-1,2-beta-D-glucuronide; Quillaic acid 3-O-beta-D-xylosyl-1,3-(beta-D-galactosyl-1,2)-beta-D-glucuronide; Quillaic acid 3-O-alpha-L-rhamnosyl-1,3-(beta-D-galactosyl-1,2)-beta-D-glucuronide; Quillaic acid 3-O-beta-D-xylosyl-1,3-(beta-D-galactosyl-1,2)-beta-D-glucuronide-28-O-beta-D-fucoside; Quillaic acid 3-O-alpha-L-rhamnosyl-1,3-(beta-D-galactosyl-1,2)-beta-D-glucuronide-28-O-beta-D-fucoside; Quillaic acid 3-O-beta-D-xylosyl-1,3-(beta-D-galactosyl-1,2)-beta-D-glucuronide-28-O-alpha-L-rhamnosyl-1,2-beta-D-fucoside; Quillaic acid 3-O-alpha-L-rhamnosyl-1,3-(beta-D-galactosyl-1,2)-beta-D-glucuronide-28-O-alpha-L-rhamnosyl-1,2-beta-D-fucoside; Quillaic acid 3-O-beta-D-xylosyl-1,3-(beta-D-galactosyl-1,2)-beta-D-glucuronide-28-O-beta-D-xylosyl-1,4-alpha-L-rhamnosyl-1,2-beta-D-fucoside; Quillaic acid 3-O-alpha-L-rhamnosyl-1,3-(beta-D-galactosyl-1,2)-beta-D-glucuronide-28-O-beta-D-xylosyl-1,4-alpha-L-rhamnosyl-1,2-beta-D-fucoside; Quillaic acid 3-O-beta-D-xylosyl-1,3-(beta-D-galactosyl-1,2)-beta-D-glucuronide-28-O-beta-D-xylosyl-1,3-beta-D-xylosyl-1,4-alpha-L-rhamnosyl-1,2-beta-D-fucoside; Quillaic acid 3-O-alpha-L-rhamnosyl-1,3-(beta-D-galactosyl-1,2)-beta-D-glucuronide-28-O-beta-D-xylosyl-1,3-beta-D-xylosyl-1,4-alpha-L-rhamnosyl-1,2-beta-D-fucoside; Quillaic acid 3-O-beta-D-xylosyl-1,3-(beta-D-galactosyl-1,2)-beta-D-glucuronide-28-O-beta-D-apiosyl-1,3-beta-D-xylosyl-1,4-alpha-L-rhamnosyl-1,2-beta-D-fucoside; Quillaic acid 3-O-alpha-L-rhamnosyl-1,3-(beta-D-galactosyl-1,2)-beta-D-glucuronide-28-O-beta-D-apiosyl-1,3-beta-D-xylosyl-1,4-alpha-L-rhamnosyl-1,2-beta-D-fucoside; Quillaic acid 3-O-beta-D-xylosyl-1,3-(beta-D-galactosyl-1,2)-beta-D-glucuronide 28-O-beta-D-apiosyl-1,3-beta-D-xylosyl-1,4-(beta-D-glucosyl-1,3)-alpha-L-rhamnosyl-1,2-(alpha-L-rhamnosyl-1,3)-4-O-acetyl-beta-D-fucoside

This pathway is Biosynthesis of various plant secondary metabolites - Listeria monocytogenes Finland 1998.
KEGG pathway lms00999
Class: Metabolism > Biosynthesis of other secondary metabolites

Related pathways:
  Glycolysis / Gluconeogenesis; Citrate cycle (TCA cycle); Cysteine and methionine metabolism; Phenylalanine, tyrosine and tryptophan biosynthesis; Terpenoid backbone biosynthesis
